17514 (SBRG/Pseudomonas_putida_GEMs): Methionine Metabolism
Organism: an organism or community that the file does not name
16 reactions and 17 genes.
The model file names no subsystems; reactions are grouped by the subsystem or pathway that their identifiers have in BiGG, VMH, KEGG or MetaCyc, so a group may be only a fragment of its pathway.

- Acetyl-CoA + L-Homoserine ⇌ O Acetyl L homoserine + CoA in the cytosol. homoserine O trans acetylase (EC 2.3.1.31), encoded by PP_5097 and PP_5098.
- O Acetyl L homoserine + Hydrogen sulfide → Acetate + H+ + L-Homocysteine in the cytosol. O acetylhomoserine thiol lyase (EC 4.2.99.8), encoded by PP_2528 or PP_2001.
- 5-Methyltetrahydrofolate + L-Homocysteine → H+ + L-Methionine + 5,6,7,8-Tetrahydrofolate in the cytosol. methionine synthase (EC 2.1.1.13), encoded by PP_2375.
- ATP + H2O + L-Methionine → S-Adenosyl-L-methionine + Phosphate + Diphosphate in the cytosol. methionine adenosyltransferase (EC 2.5.1.6), encoded by PP_4967.
- H2O + L-Methionine → 2-Oxobutanoate + Methanethiol + Ammonium in the cytosol. methionine g lyase (EC 4.4.1.11), encoded by PP_1308.
- Hydrogen peroxide + L-Methionine → H2O + L-Methionine Sulfoxide in the cytosol. methionine oxidation spontaneous, encoded by PP_s0001.
- L-Methionine Sulfoxide + Reduced thioredoxin → H2O + L-Methionine + Oxidized thioredoxin in the cytosol. L methionine S oxide reductase (EC 1.8.4.5), encoded by ((PP_0336 or PP_1877) and PP_5069) or ((PP_0336 or PP_1877) and PP_5215) or ((PP_0336 or PP_1877) and PP_0510).
- Hydrogen peroxide + L-Methionine → H2O + L-methionine-R-sulfoxide in the cytosol. methionine oxidation 2 spontaneous, encoded by PP_s0001.
- L-methionine-R-sulfoxide + Reduced thioredoxin → H2O + L-Methionine + Oxidized thioredoxin in the cytosol. L methionine R sulfoxide reductase (EC 1.8.4.14), encoded by ((PP_0336 or PP_1877) and PP_5069) or ((PP_0336 or PP_1877) and PP_5215) or ((PP_0336 or PP_1877) and PP_0510).
- Acetyl-CoA + L-Methionine ⇌ N-Acetylmethionine + CoA + H+ in the cytosol. L-amino acid N-acyltransferase, encoded by PP_4846.
- Hydrogen sulfide + O-Succinyl-L-homoserine → H+ + L-Homocysteine + Succinate in the cytosol. O succinylhomoserine lyase H2S (EC 4.2.99.9), encoded by PP_2528.
- H+ + L-Homocysteine + 5 Methyltetrahydropteroyltri L glutamate → Tetrahydropteroyltri L glutamate + L-Methionine in the mitochondrion. 5-methyltetrahydropteroyltriglutamate---homocysteine S-methyltransferase (EC 2.1.1.14), encoded by 31800_02367.
- S-Adenosyl-L-homocysteine + H2O → Adenine + S-Ribosyl-L-homocysteine in the cytosol. S-adenosylhomocysteine nucleosidase (EC 3.2.2.9), encoded by 12633_02768.
- L-Cystathionine + H2O → 2-Oxobutanoate + L-Cysteine + Ammonium in the cytosol. cystathionine g lyase (EC 4.4.1.1), encoded by PP_4594.
- L-Cysteine + O-Succinyl-L-homoserine → L-Cystathionine + H+ + Succinate in the cytosol. O succinylhomoserine lyase L cysteine (EC 4.2.99.9), encoded by PP_4594.
- L-Cystathionine + H2O → L-Homocysteine + Ammonium + Pyruvate in the cytosol. cystathionine b lyase (EC 4.4.1.8), no gene assigned.

Genes: PP_2528, PP_2001, PP_4594, PP_5097, PP_5098, PP_4967, PP_1308, PP_s0001, PP_2375, PP_0336, PP_1877, PP_5069, PP_5215, PP_0510, PP_4846, 31800_02367, 12633_02768